One subsystem of AGORA2 Pediococcus acidilactici DSM 20284, a genome-scale metabolic model of Pediococcus acidilactici DSM 20284, version 2.01: 5 reactions and 5 genes.
Reactions are grouped by the subsystem they have in other AGORA2 strains.

reaction | equation | compartment | EC | gene rule | PMID
Hydroxymethylglutaryl CoA synthase | CoA + H+ + Hydroxymethylglutaryl-CoA ⇌ Acetoacetyl-CoA + Acetyl-CoA + H2O | cytoplasm | 2.3.3.10 | 862514.3.peg.303 | -
Mevalonate Kinase (ATP) Cytosol | ATP + (R)-mevalonate → (R)-5-phosphonatomevalonate(3-) + ADP + H+ | cytoplasm | - | 862514.3.peg.361 | -
Phosphomevalonate Kinase, Cytosol | (R)-5-phosphonatomevalonate(3-) + ATP → (R)-5-Diphosphomevalonate + ADP | cytoplasm | - | 862514.3.peg.359 | -
Diphosphomevalonate Decarboxylase, Cytosol | (R)-5-Diphosphomevalonate + ATP → ADP + CO2 + Isopentenyl diphosphate + phosphate | cytoplasm | - | 862514.3.peg.360 | -
Isopentenyl-Diphosphate D-Isomerase | Isopentenyl diphosphate ⇌ Dimethylallyl diphosphate | cytoplasm | 5.3.3.2 | 862514.3.peg.358 | -

Genes: 862514.3.peg.360, 862514.3.peg.303, 862514.3.peg.358, 862514.3.peg.361, 862514.3.peg.359

Subsystem: Squalene and cholesterol synthesis